Pentose phosphate pathway in Streptococcus agalactiae STIR CD 21
Subsystem of AGORA2 Streptococcus agalactiae STIR CD 21, a genome-scale metabolic model of Streptococcus agalactiae STIR CD 21, version 2.01. It holds 17 reactions and 32 genes.

reaction | equation | compartment | EC | gene rule | PMID
Deoxyribokinase | ATP + 2-deoxy-D-ribose → 2-deoxy-D-ribose 5-phosphate(2-) + ADP + H+ | cytosol | 2.7.1.15 | WP_000065857.1 or SAG0125_RS117830 | -
2-Deoxy-D-ribose-5-phosphate acetaldehyde-lyase | 2-deoxy-D-ribose 5-phosphate(2-) ⇌ Acetaldehyde + Glyceraldehyde 3-phosphate | cytosol | 4.1.2.4 | SAG0125_RS119910 | -
2-dehydro-3-deoxy-D-gluconate-6-phosphate | 2-Dehydro-3-deoxy-D-gluconate 6-phosphate ⇌ Glyceraldehyde 3-phosphate + Pyruvate | cytosol | 4.1.2.14 | 1154849.3.520_1.peg | -
Transaldolase | Glyceraldehyde 3-phosphate + Sedoheptulose 7-phosphate ⇌ D-Erythrose 4-phosphate + D-Fructose 6-phosphate | cytosol | 2.2.1.2 | 1154849.3.1383_41.peg or 1154849.3.1458_41.peg | -
Sedoheptulose 1,7-bisphosphate D-glyceraldehyde-3-phosphate-lyase | Sedoheptulose 1,7-bisphosphate ⇌ Dihydroxyacetone phosphate + D-Erythrose 4-phosphate | cytosol | 4.1.2.13 | SAG0125_RS117870 | -
Transketolase | D-Erythrose 4-phosphate + D-xylulose 5-phosphate(2-) ⇌ D-Fructose 6-phosphate + Glyceraldehyde 3-phosphate | cytosol | 2.2.1.1 | 1154849.3.1382_42.peg or 1154849.3.1690_43.peg or 1154849.3.1691_44.peg or 1154849.3.907_42.peg | -
Transketolase | alpha-D-Ribose 5-phosphate + D-xylulose 5-phosphate(2-) ⇌ Glyceraldehyde 3-phosphate + Sedoheptulose 7-phosphate | cytosol | 2.2.1.1 | 1154849.3.1382_42.peg or 1154849.3.1690_43.peg or 1154849.3.1691_44.peg or 1154849.3.907_42.peg | -
ATPSedoheptulose 7-phosphate 1-phosphotransferase | ATP + Sedoheptulose 7-phosphate → ADP + H+ + Sedoheptulose 1,7-bisphosphate | cytosol | 2.7.1.11 | SAG0125_RS112875 or SAG0125_RS114550 | -
2-Deoxy-D-Ribose 1-Phosphate 1, 5-Phosphomutase Ec:5.4.2.7 | 2-Deoxy-D-ribose 1-phosphate ⇌ 2-deoxy-D-ribose 5-phosphate(2-) | cytosol | 5.4.2.7 | SAG0125_RS112320 or SAG0125_RS119915 or WP_000077181.1 or SAG0125_RS121285 or WP_000077210.1 or WP_000352245.1 | -
ATP:Sedoheptulose 1-Phosphotransferase | Sedoheptulose + ATP ⇌ Sedoheptulose 1-phosphate + ADP + H+ | cytosol | 2.7.1.3 | SAG0125_RS112920 | -
Phosphopentomutase | alpha-D-Ribose 1-phosphate ⇌ alpha-D-Ribose 5-phosphate | cytosol | 5.4.2.-, 5.4.2.2, 5.4.2.7 | WP_000077181.1 or WP_000352245.1 or WP_000077210.1 or SAG0125_RS121285 or SAG0125_RS112320 or SAG0125_RS119915 | -
Phosphoribosylpyrophosphate Synthetase | ATP + alpha-D-Ribose 5-phosphate ⇌ AMP + H+ + 5-Phospho-alpha-D-ribose 1-diphosphate | cytosol | 2.7.6.1 | SAG0125_RS116535 or SAG0125_RS121445 | -
Ribokinase | ATP + D-ribose → ADP + H+ + alpha-D-Ribose 5-phosphate | cytosol | 2.7.1.15 | SAG0125_RS117830 or WP_000065857.1 | -
D-Ribulokinase | ATP + D-ribulose → ADP + H+ + D-ribulose 5-phosphate(2-) | cytosol | 2.7.1.47 | WP_000280417.1 or SAG0125_RS118770 | -
Ribulose 5-Phosphate 3-Epimerase | D-ribulose 5-phosphate(2-) ⇌ D-xylulose 5-phosphate(2-) | cytosol | 5.1.3.1 | (WP_000106178.1 or SAG0125_RS114990 or SAG0125_RS114790) or (SAG0125_RS112235 or WP_000139154.1) | -
D-Xylulose 5-phosphate D-glyceraldehyde-3-phosphate-lyase | phosphate + D-xylulose 5-phosphate(2-) → Acetyl phosphate + Glyceraldehyde 3-phosphate + H2O | cytosol | 4.1.2.22 | SAG0125_RS114680 or WP_001288416.1 | -
Xylulokinase | ATP + D-xylulose → ADP + H+ + D-xylulose 5-phosphate(2-) | cytosol | 2.7.1.17 | SAG0125_RS114660 | -